Path2Models BMID000000142251: Biosynthesis of ansamycins
Organism: Bifidobacterium bifidum BGN4
1 reaction and 1 gene.
The model assigns no subsystems; reactions are grouped by the KEGG pathway of their KEGG reaction, so a group may be only a fragment of its pathway. Arrows are two-way because the pipeline did not curate directions.

reaction | equation | compartment | EC | gene rule | PMID
MNXR60191_i: sedoheptulose-7-phosphate:D-glyceraldehyde-3-phosphate glycolaldehydetransferase | sedoheptulose 7-phosphate(2-) + 1-deoxy-1-imino-D-erythrose 4-phosphate <=> 3-amino-3-deoxy-D-fructose 6-phosphate + D-ribose 5-phosphate | intracellular | 2.2.1.-, 2.2.1.1 | BBB_0952 | -